modelGb8_bin50 (Angione-Lab/XTREAM-WP2-metabolic-modelling): Pyrimidine metabolism
Organism: an organism or community that the file does not name
4 reactions and 4 genes.
The model file names no subsystems; reactions are grouped by the subsystem or pathway that their identifiers have in BiGG, VMH, KEGG or MetaCyc, so a group may be only a fragment of its pathway.

reaction | equation | compartment | EC | gene rule | PMID
DCMPDA: DCMP deaminase | DCMP + H2O + H+ → DUMP + Ammonium | cytosol | 3.5.4.12 | NODE_13911_length_6142_cov_17_675538 | -
DHPD: Dihydropyrimidinase | 5,6-dihydrouracil + H2O → N-Carbamoyl-beta-alanine + H+ | cytosol | 3.5.2.2 | NODE_17021_length_5486_cov_19_722887 | -
BUPN: Beta-ureidopropionase | N-Carbamoyl-beta-alanine + H2O + 2 H+ → Beta-Alanine + CO2 + Ammonium | cytosol | 3.5.1.6 | NODE_15993_length_5690_cov_24_642236 | -
NTP7: Nucleoside-triphosphatase (UTP) | H2O + UTP → H+ + Phosphate + UDP | cytosol | 3.1.3.2, 3.6.1.15, 3.6.1.39, 3.6.1.5 | NODE_55388_length_2704_cov_10_338996 | -